# Cardiolipin Biosynthesis CL(i-13:0/a-17:0/a-15:0/a-17:0) (SMP0055947, PW056864)

Organism: Homo sapiens
Category: Disease

## Summary
Cardiolipin (CL) is an important component of the inner mitochondrial membrane where it constitutes about 20% of the total lipid composition. It is essential for the optimal function of numerous enzymes that are involved in mitochondrial energy metabolism. (Wikipedia) Cardiolipin biosynthesis occurs mainly in the mitochondria, but there also exists an alternative synthesis route for CDP-diacylglycerol that takes place in the endoplasmic reticulum. This second route may supplement this pathway. All membrane-localized enzymes are coloured dark green in the image. First, dihydroxyacetone phosphate (or glycerone phosphate) from glycolysis is used by the cytosolic enzyme glycerol-3-phosphate dehydrogenase [NAD(+)] to synthesize sn-glycerol 3-phosphate. Second, the mitochondrial outer membrane enzyme glycerol-3-phosphate acyltransferase esterifies an acyl-group to the sn-1 position of sn-glycerol 3-phosphate to form 1-acyl-sn-glycerol 3-phosphate (lysophosphatidic acid or LPA). Third, the enzyme 1-acyl-sn-glycerol-3-phosphate acyltransferase converts LPA into phosphatidic acid (PA or 1,2-diacyl-sn-glycerol 3-phosphate) by esterifying an acyl-group to the sn-2 position of the glycerol backbone. PA is then transferred to the inner mitochondrial membrane to continue cardiolipin synthesis. Fourth, magnesium-dependent phosphatidate cytidylyltransferase catalyzes the conversion of PA into CDP-diacylglycerol. Fifth, CDP-diacylglycerol--glycerol-3-phosphate 3-phosphatidyltransferase synthesizes phosphatidylglycerophosphate (PGP). Sixth, phosphatidylglycerophosphatase and protein-tyrosine phosphatase dephosphorylates PGP to form phosphatidylglycerol (PG). Last, cardiolipin synthase catalyzes the synthesis of cardiolipin by transferring a phosphatidyl group from a second CDP-diacylglycerol to PG. It requires a divalent metal cation cofactor. Newly synthesized cardiolipins undergo remodeling, a process carried out by the enzyme tafazzin. A mutated tafazzin gene disrupts this post-synthetic remodeling and causes Barth syndrome (BTHS), an X-linked human disease (PMID: 16973164). BTHS patients seem to lack acyl specificity and consequently, many potential cardiolipin species can exist (PMID: 16226238).

## Reactions and transport
1. NADH + Dihydroxyacetone phosphate + Hydrogen Ion => NAD + Glycerol 3-phosphate; catalyst: Glycerol-3-phosphate dehydrogenase [NAD(+)], cytoplasmic (GPD1)
2. Isotridecanoyl-CoA + Glycerol 3-phosphate => Coenzyme A + LPA(i-13:0/0:0); catalyst: Glycerol-3-phosphate acyltransferase 1, mitochondrial (GPAM)
3. Anteisoheptadecanoyl-CoA + LPA(i-13:0/0:0) => Coenzyme A + PA(i-13:0/a-17:0); catalyst: 1-acyl-sn-glycerol-3-phosphate acyltransferase epsilon (AGPAT5)
4. Cytidine triphosphate + PA(i-13:0/a-17:0) => CDP-DG(i-13:0/a-17:0) + Pyrophosphate; catalyst: Phosphatidate cytidylyltransferase 2 (CDS2); EC 2.7.7.41
5. CDP-DG(i-13:0/a-17:0) + Glycerol 3-phosphate => Cytidine monophosphate + PGP(i-13:0/a-17:0); catalyst: CDP-diacylglycerol--glycerol-3-phosphate 3-phosphatidyltransferase, mitochondrial (PGS1); EC 2.7.8.5
6. Water + PGP(i-13:0/a-17:0) => PG(i-13:0/a-17:0) + Phosphate; catalyst: Phosphatidylglycerophosphatase and protein-tyrosine phosphatase 1 (PTPMT1)
7. PG(i-13:0/a-17:0) + CDP-DG(a-15:0/a-17:0) => Cytidine monophosphate + CL(i-13:0/a-17:0/a-15:0/a-17:0); catalyst: Cardiolipin synthase (CRLS1)

## Linked pathways
Glycolysis via Dihydroxyacetone phosphate

## Proteins
Phosphatidate cytidylyltransferase 2 (CDS2, O95674); Cardiolipin synthase (CRLS1, Q9UJA2); CDP-diacylglycerol--glycerol-3-phosphate 3-phosphatidyltransferase, mitochondrial (PGS1, Q32NB8); Glycerol-3-phosphate acyltransferase 1, mitochondrial (GPAM, Q9HCL2); Glycerol-3-phosphate dehydrogenase [NAD(+)], cytoplasmic (GPD1, P21695); Phosphatidylglycerophosphatase and protein-tyrosine phosphatase 1 (PTPMT1, Q8WUK0); 1-acyl-sn-glycerol-3-phosphate acyltransferase epsilon (AGPAT5, Q9NUQ2)

## Metabolites
Anteisoheptadecanoyl-CoA; CDP-DG(a-15:0/a-17:0); CDP-DG(i-13:0/a-17:0); CL(i-13:0/a-17:0/a-15:0/a-17:0); Coenzyme A; Cytidine monophosphate; Cytidine triphosphate; Dihydroxyacetone phosphate; Glycerol 3-phosphate; Hydrogen Ion; Isotridecanoyl-CoA; LPA(i-13:0/0:0); NAD; NADH; PA(i-13:0/a-17:0); PG(i-13:0/a-17:0); PGP(i-13:0/a-17:0); Phosphate; Pyrophosphate; Water

## References
PMID 16678169, PMID 21173190, PMID 22409430, PMID 18238778, PMID 16460752, PMID 24549054, PMID 7772607, PMID 14702039, PMID 17974005